One subsystem of enterocyte_VMH_v2 (Anna-cell/mimeco), a genome-scale metabolic model of Homo sapiens: 8 reactions and 99 genes (part 3 of 3).
The model file names no subsystems; reactions are grouped by the subsystem or pathway that their identifiers have in BiGG, VMH, KEGG or MetaCyc, so a group may be only a fragment of its pathway.

7. cytochrome c oxidase, mitochondrial Complex IV
   7.92 H+ [mitochondrion] + O2 [mitochondrion] + 4 Ferrocytochrome C [mitochondrion] -> 4 H+ [cytosol] + 1.96 H2O [mitochondrion] + 4 Ferricytochrome c [mitochondrion] + 0.02 Superoxide anion [mitochondrion]
   Genes: COX8A and COX7A2 and COX5B and COX4I1 and COX8C and COX7A2L and COX7C and MT-CO1 and COX7B and COX6A2 and COX6C and MT-CO2 and COX5A and COX6B2 and MT-CO3 and COX7B2 and COX7A1 and COX6B1 and COX4I2 and COX6A1

8. ubiquinol-6 cytochrome c reductase, Complex III
   2 H+ [mitochondrion] + 2 Ferricytochrome c [mitochondrion] + Ubiquinol-10 [mitochondrion] -> 4 H+ [cytosol] + 2 Ferrocytochrome C [mitochondrion] + ubiquinone-10 [mitochondrion]
   Genes: (VNN1 and VNN2 and VNN3P) or (VNN1 and VNN2 and VNN3P) or (VNN1 and VNN2 and VNN3P) or (VNN1 and VNN3P and VNN2) or (VNN2 and VNN1 and VNN3P) or (VNN1 and VNN3P and VNN2) or AA081045.1 or AI620219.1 or ALDH1B1 or ALDH2 or ALDH3A2 or ALDH7A1 or ALDH9A1 or AU149534.1 or T83654.1

Subsystem: Oxidative Phosphorylation